Exchange/demand reaction in Gemella sanguinis ATCC700632
Subsystem of AGORA 1.03 Gemella sanguinis ATCC700632, a genome-scale metabolic model of Gemella sanguinis ATCC700632. It holds 145 reactions and 112 genes.

1. Demand for ATP, Cytosolic (DM_atp_c_)
   ATP + H2O -> ADP + H+ + phosphate  (cytosol)
   Genes: g.241224.CDS.738 or g.241224.CDS.575

2. DNA replication (dreplication)
   -> DNA replication  (cytosol)
   Genes: unknown gene and (g.241224.CDS.396 or g.241224.CDS.468) and (g.241224.CDS.1195 or g.241224.CDS.784) and g.241224.CDS.90 and g.241224.CDS.783 and g.241224.CDS.1286 and (g.241224.CDS.40 or g.241224.CDS.1436) and g.241224.CDS.1552 and g.241224.CDS.1037 and g.241224.CDS.1586 and unknown gene and g.241224.CDS.360 and g.241224.CDS.374 and g.241224.CDS.1456 and g.241224.CDS.746 and g.241224.CDS.868 and g.241224.CDS.523 and (g.241224.CDS.161 or g.241224.CDS.988) and g.241224.CDS.149 and g.241224.CDS.605 and g.241224.CDS.545 and g.241224.CDS.1516 and unknown gene

3. Protein biosynthesis (pbiosynthesis)
   -> Protein biosynthesis  (cytosol)
   Genes: unknown gene and g.241224.CDS.1285 and g.241224.CDS.364 and g.241224.CDS.538 and g.241224.CDS.1133 and g.241224.CDS.1259 and g.241224.CDS.890 and g.241224.CDS.312 and g.241224.CDS.1483 and g.241224.CDS.683 and g.241224.CDS.1620 and g.241224.CDS.294 and g.241224.CDS.1019 and g.241224.CDS.1352 and g.241224.CDS.1638 and g.241224.CDS.553 and g.241224.CDS.337 and g.241224.CDS.1160 and g.241224.CDS.1217 and g.241224.CDS.1636 and g.241224.CDS.1339 and g.241224.CDS.1351 and g.241224.CDS.716 and g.241224.CDS.633 and g.241224.CDS.1493 and g.241224.CDS.1012 and g.241224.CDS.1466 and g.241224.CDS.1147 and g.241224.CDS.280 and g.241224.CDS.189 and g.241224.CDS.245 and g.241224.CDS.1553 and g.241224.CDS.638 and g.241224.CDS.1246 and g.241224.CDS.1191 and unknown gene and g.241224.CDS.769 and g.241224.CDS.1201 and g.241224.CDS.525 and g.241224.CDS.564 and g.241224.CDS.900 and g.241224.CDS.838 and g.241224.CDS.1393 and g.241224.CDS.215 and g.241224.CDS.1453 and g.241224.CDS.1629 and g.241224.CDS.1072 and g.241224.CDS.177 and g.241224.CDS.512 and g.241224.CDS.1055 and g.241224.CDS.1382 and g.241224.CDS.44 and g.241224.CDS.908 and g.241224.CDS.1269 and g.241224.CDS.191 and g.241224.CDS.1270 and g.241224.CDS.1274 and g.241224.CDS.1523 and g.241224.CDS.1029 and g.241224.CDS.1260 and g.241224.CDS.596 and g.241224.CDS.529 and g.241224.CDS.1582 and g.241224.CDS.1277 and g.241224.CDS.170 and g.241224.CDS.451 and g.241224.CDS.1198 and g.241224.CDS.1528 and unknown gene and g.241224.CDS.150 and g.241224.CDS.379 and g.241224.CDS.901 and g.241224.CDS.872 and g.241224.CDS.513 and g.241224.CDS.741 and g.241224.CDS.1534 and g.241224.CDS.510

4. RNA transcription (rtranscription)
   -> RNA transcription  (cytosol)
   Genes: g.241224.CDS.809 and g.241224.CDS.742 and g.241224.CDS.1190 and g.241224.CDS.1626 and unknown genes and g.241224.CDS.338 and g.241224.CDS.804 and g.241224.CDS.922 and (g.241224.CDS.1253 or g.241224.CDS.437) and g.241224.CDS.831 and g.241224.CDS.464 and g.241224.CDS.1385

Boundary reactions, cytosol, leaves the system: 5-Methylthio-D-ribose; L-homocysteine.

Boundary reactions, cytosol, both ways: 4,5-dihydroxy-2,3-pentanedione; Produced biomass; Peptidoglycan polymer (n-1 subunits).

Boundary reactions, extracellular space, both ways: meso-2,6-Diaminoheptanedioate; 2-Oxobutanoate; L-dopa; 3-methyl-2-oxopentanoate; 5-hydroxy-L-tryptophan; acetate; acetaldehyde; N-acetyl-D-glucosamine; (R)-Acetoin; Adenine; D-alanine; L-alanine; L-alanyl-L-aspartate; L-alanyl-L-glutamine; L-alanyl-L-glutamate; L-alanylglycine; L-alanyl-L-histidine; L-alanyl-L-leucine; L-alanyl-L-threonine; Allantoin; L-arabinose; Arbutin; L-argininium(1+); L-asparagine; L-aspartate(1-); calcium(2+); Cadmium; L-cysteinylglycine; Chloride; carbon dioxide; Co2+; cytosine; Cu2+; L-cysteine; Cytidine; 2-deoxyadenosine; Deoxycytidine; Deoxyguanosine; dopaminium(1+); ethanol; Fe2+; Fe3+; Folate; Formate; D-Fructose; galactitol; D-Glucosamine; glycolaldehyde; D-glucose; D-gluconate; L-glutamine; L-glutamate(1-); Glycine; Glycyl-L-asparagine; Glycyl-L-aspartate; Glycerol; Glycerol 3-phosphate; Gly-Cys; Glycyl-L-glutamine; Glycyl-L-glutamate; Glycylleucine; Glycyl-L-methionine; Glycylphenylalanine; Glycylproline; Glycyl-L-tyrosine; Guanine; proton; Water; Hg2+; L-histidine; histamium; Hypoxanthine; L-isoleucine; Inosine; potassium; (R)-lactate; (S)-lactate; L-leucine; L-lysinium(1+); Maltose; maltotriose; D-Mannose; Melibiose; D-Methionine; L-methionine; L-methionyl-L-alanine; L-methionine-R-sulfoxide; L-Methionine Sulfoxide; magnesium; Mn2+; D-Mannitol; Menaquinone 8; Sodium; Nicotinate; Ammonium; O2; octadecanoate (n-C18:0); Ornithine; Lead; L-phenylalanine; Protoheme; hydrogenphosphate; (R)-Pantothenate; propionate; Phenylpropanoate; L-proline; Putrescine; pullulan (n=1200 repeat units, alpha-1,4 and alph-1,6 bounds); Pyridoxamine; Pyridoxal; Pyridoxine; Raffinose; D-ribose; Riboflavin; Salicin; D-glucitol; L-serine; Siroheme; sulfate; Spermidine; serotonin(1+); Succinate; Sucrose; Thiamin; L-threonine; Thymidine; Trehalose; L-tryptophan; tryptaminium; tyraminium; L-tyrosine; uracil; Uridine; L-valine; Xanthine; Zinc.

Genes: g.241224.CDS.738, g.241224.CDS.575, g.241224.CDS.396, g.241224.CDS.468, g.241224.CDS.1195, g.241224.CDS.784, g.241224.CDS.90, g.241224.CDS.783, g.241224.CDS.1286, g.241224.CDS.40, g.241224.CDS.1436, g.241224.CDS.1552, g.241224.CDS.1037, g.241224.CDS.1586, g.241224.CDS.360, g.241224.CDS.374, g.241224.CDS.1456, g.241224.CDS.746, g.241224.CDS.868, g.241224.CDS.523, g.241224.CDS.161, g.241224.CDS.988, g.241224.CDS.149, g.241224.CDS.605, g.241224.CDS.545, g.241224.CDS.1516, g.241224.CDS.1285, g.241224.CDS.364, g.241224.CDS.538, g.241224.CDS.1133, g.241224.CDS.1259, g.241224.CDS.890, g.241224.CDS.312, g.241224.CDS.1483, g.241224.CDS.683, g.241224.CDS.1620, g.241224.CDS.294, g.241224.CDS.1019, g.241224.CDS.1352, g.241224.CDS.1638, g.241224.CDS.553, g.241224.CDS.337, g.241224.CDS.1160, g.241224.CDS.1217, g.241224.CDS.1636, g.241224.CDS.1339, g.241224.CDS.1351, g.241224.CDS.716, g.241224.CDS.633, g.241224.CDS.1493, g.241224.CDS.1012, g.241224.CDS.1466, g.241224.CDS.1147, g.241224.CDS.280, g.241224.CDS.189, g.241224.CDS.245, g.241224.CDS.1553, g.241224.CDS.638, g.241224.CDS.1246, g.241224.CDS.1191, g.241224.CDS.769, g.241224.CDS.1201, g.241224.CDS.525, g.241224.CDS.564, g.241224.CDS.900, g.241224.CDS.838, g.241224.CDS.1393, g.241224.CDS.215, g.241224.CDS.1453, g.241224.CDS.1629, g.241224.CDS.1072, g.241224.CDS.177, g.241224.CDS.512, g.241224.CDS.1055, g.241224.CDS.1382, g.241224.CDS.44, g.241224.CDS.908, g.241224.CDS.1269, g.241224.CDS.191, g.241224.CDS.1270, g.241224.CDS.1274, g.241224.CDS.1523, g.241224.CDS.1029, g.241224.CDS.1260, g.241224.CDS.596, g.241224.CDS.529, g.241224.CDS.1582, g.241224.CDS.1277, g.241224.CDS.170, g.241224.CDS.451, g.241224.CDS.1198, g.241224.CDS.1528, g.241224.CDS.150, g.241224.CDS.379, g.241224.CDS.901, g.241224.CDS.872, g.241224.CDS.513, g.241224.CDS.741, g.241224.CDS.1534, g.241224.CDS.510, g.241224.CDS.809, g.241224.CDS.742, g.241224.CDS.1190, g.241224.CDS.1626, g.241224.CDS.338, g.241224.CDS.804, g.241224.CDS.922, g.241224.CDS.1253, g.241224.CDS.437, g.241224.CDS.831, g.241224.CDS.464, g.241224.CDS.1385